indole-3-acetate biosynthesis III (bacteria) in an organism or community that the file does not name
Subsystem of GCA_003269275.1 (dienerlab/2026_strain_course), a genome-scale metabolic model of an organism or community that the file does not name. It holds 7 reactions and 1 gene.

reaction | equation | compartment | EC | gene rule | PMID
rxn00231_c0: Acetamide amidohydrolase | H2O + Acetamide -> NH3 + Acetate | cytosol | 3.5.1.4 | QLTS01000002_1_206 | -
rxn01843_c0: 2-phenylacetamide amidohydrolase | H2O + H+ + 2-Phenylacetamide -> NH3 + PACT | cytosol | 3.5.1.4 | QLTS01000002_1_206 | -
rxn02222_c0: Indole-3-acetamide amidohydrolase | H2O + Indole-3-acetamide -> NH3 + Indoleacetate | cytosol | 3.5.1.4 | QLTS01000002_1_206 | -
rxn02275_c0: 4-Guanidinobutanamide amidohydrolase | H2O + 4-Guanidinobutanamide -> NH3 + 4-Guanidinobutanoate | cytosol | 3.5.1.4 | QLTS01000002_1_206 | -
rxn03839_c0: AMID5 | H2O + Acrylamide -> NH3 + Acrylate | cytosol | 3.5.1.4 | QLTS01000002_1_206 | -
rxn03869_c0: Acylamide aminohydrolase | H2O + Benzamide -> NH3 + Benzoate | cytosol | 3.5.1.4 | QLTS01000002_1_206 | -
rxn06522_c0: Monocarboxylic acid amide amidohydrolase | H2O + Monocarboxylic acid amide -> NH3 + Carboxylic acid | cytosol | 3.5.1.4 | QLTS01000002_1_206 | -